Methionine Metabolism in Escherichia coli str. K-12 substr. MG1655
Subsystem of iAF1260 (vmspereira/MEWpy), a genome-scale metabolic model of Escherichia coli str. K-12 substr. MG1655. It holds 14 reactions and 14 genes.

1. homoserine O succinyltransferase (HSST), EC 2.3.1.46
   L Homoserine + Succinyl CoA → Coenzyme A + O Succinyl L homoserine  (cytosol)
   Genes: metA [b4013]

2. O succinylhomoserine lyase L cysteine (_SHSL1), EC 4.2.99.9
   L Cysteine + O Succinyl L homoserine → H + L Cystathionine + Succinate  (cytosol)
   Genes: metB [b3939]

3. cystathionine b lyase (CYSTL), EC 4.4.1.8
   L Cystathionine + H2O → L Homocysteine + Pyruvate + Ammonium  (cytosol)
   Genes: malY [b1622] or metC [b3008]

4. homocysteine S methyltransferase (HCYSMT), EC 2.1.1.10
   S Adenosyl L methionine + L Homocysteine → H + S Adenosyl L homocysteine + L Methionine  (cytosol)
   Genes: mmuM [b0261]

5. S adenosylhomocysteine nucleosidase (AHCYSNS), EC 3.2.2.9
   H2O + S Adenosyl L homocysteine → Adenine + S Ribosyl L homocysteine  (cytosol)
   Genes: mtn [b0159]

6. S ribosylhomocysteine cleavage enzyme (_RHCCE)
   S Ribosyl L homocysteine → 4 5 dihydroxy 2 3 pentanedione + L Homocysteine  (cytosol)
   Genes: luxS [b2687]

7. 4 5 dihydroxy 2 3 pentanedione cyclization spontaneous (_DHPTDCs)
   4 5 dihydroxy 2 3 pentanedione → 4 hydroxy 5 methyl 3 2H furanone + H2O  (cytosol)
   Genes: none (spontaneous)

8. Homocysteine Methyltransferase (HCYSMT2), EC 2.1.1.10
   L Homocysteine + S Methyl L methionine → H + 2 L Methionine  (cytosol)
   Genes: mmuM [b0261]

9. methionine oxidation 2 spontaneous (METOX2s)
   Hydrogen peroxide + L Methionine → L methionine R sulfoxide + H2O  (cytosol)
   Genes: none (spontaneous)

10. L methionine R sulfoxide reductase (METSOXR2), EC 1.8.4.14
   L methionine R sulfoxide + Reduced thioredoxin → Oxidized thioredoxin + H2O + L Methionine  (cytosol)
   Genes: (msrB [b1778] and trxC [b2582]) or (msrB [b1778] and trxA [b3781])

11. methionine oxidation spontaneous (METOX1s)
   Hydrogen peroxide + L Methionine → L Methionine Sulfoxide + H2O  (cytosol)
   Genes: none (spontaneous)

12. L methionine S oxide reductase (METSOXR1), EC 1.8.4.5
   L Methionine Sulfoxide + Reduced thioredoxin → Oxidized thioredoxin + H2O + L Methionine  (cytosol)
   Genes: (trxC [b2582] and msrA [b4219]) or (trxA [b3781] and msrA [b4219])

13. methionine adenosyltransferase (METAT), EC 2.5.1.6
   ATP + H2O + L Methionine → S Adenosyl L methionine + Diphosphate + Phosphate  (cytosol)
   Genes: metK [b2942]

14. methionine synthase (METS), EC 2.1.1.13
   L Homocysteine + 5 Methyltetrahydrofolate → H + 5 6 7 8 Tetrahydrofolate + L Methionine  (cytosol)
   Genes: metE [b3829] or metH [b4019]

Genes: mmuM, metB, metE, metH, metK, metA, luxS, malY, metC, msrB, trxC, trxA, msrA, mtn